Stochastic (JonahRileyHuggins/SingleCell): Reactions with no subsystem
Organism: an organism or community that the file does not name
298 reactions.

1. vGac1
   nuc_gene_i_TP53 -> nuc_gene_a_TP53  (nucleus)

2. vGin1
   nuc_gene_a_TP53 -> nuc_gene_i_TP53  (nucleus)

3. vGac2
   nuc_gene_i_MDM2 -> nuc_gene_a_MDM2  (nucleus)

4. vGin2
   nuc_gene_a_MDM2 -> nuc_gene_i_MDM2  (nucleus)

5. vGac3
   nuc_gene_i_PPM1D -> nuc_gene_a_PPM1D  (nucleus)

6. vGin3
   nuc_gene_a_PPM1D -> nuc_gene_i_PPM1D  (nucleus)

7. vGac4
   nuc_gene_i_ATM -> nuc_gene_a_ATM  (nucleus)

8. vGin4
   nuc_gene_a_ATM -> nuc_gene_i_ATM  (nucleus)

9. vGac5
   nuc_gene_i_ATR -> nuc_gene_a_ATR  (nucleus)

10. vGin5
   nuc_gene_a_ATR -> nuc_gene_i_ATR  (nucleus)

11. vGac6
   nuc_gene_i_RB1 -> nuc_gene_a_RB1  (nucleus)

12. vGin6
   nuc_gene_a_RB1 -> nuc_gene_i_RB1  (nucleus)

13. vGac7
   nuc_gene_i_E2F1 -> nuc_gene_a_E2F1  (nucleus)

14. vGin7
   nuc_gene_a_E2F1 -> nuc_gene_i_E2F1  (nucleus)

15. vGac8
   nuc_gene_i_E2F2 -> nuc_gene_a_E2F2  (nucleus)

16. vGin8
   nuc_gene_a_E2F2 -> nuc_gene_i_E2F2  (nucleus)

17. vGac9
   nuc_gene_i_E2F3 -> nuc_gene_a_E2F3  (nucleus)

18. vGin9
   nuc_gene_a_E2F3 -> nuc_gene_i_E2F3  (nucleus)

19. vGac10
   nuc_gene_i_CCND1 -> nuc_gene_a_CCND1  (nucleus)

20. vGin10
   nuc_gene_a_CCND1 -> nuc_gene_i_CCND1  (nucleus)

21. vGac11
   nuc_gene_i_CCND2 -> nuc_gene_a_CCND2  (nucleus)

22. vGin11
   nuc_gene_a_CCND2 -> nuc_gene_i_CCND2  (nucleus)

23. vGac12
   nuc_gene_i_CCND3 -> nuc_gene_a_CCND3  (nucleus)

24. vGin12
   nuc_gene_a_CCND3 -> nuc_gene_i_CCND3  (nucleus)

25. vGac13
   nuc_gene_i_CCNE1 -> nuc_gene_a_CCNE1  (nucleus)

26. vGin13
   nuc_gene_a_CCNE1 -> nuc_gene_i_CCNE1  (nucleus)

27. vGac14
   nuc_gene_i_CCNE2 -> nuc_gene_a_CCNE2  (nucleus)

28. vGin14
   nuc_gene_a_CCNE2 -> nuc_gene_i_CCNE2  (nucleus)

29. vGac15
   nuc_gene_i_SKP2 -> nuc_gene_a_SKP2  (nucleus)

30. vGin15
   nuc_gene_a_SKP2 -> nuc_gene_i_SKP2  (nucleus)

31. vGac16
   nuc_gene_i_CDC25A -> nuc_gene_a_CDC25A  (nucleus)

32. vGin16
   nuc_gene_a_CDC25A -> nuc_gene_i_CDC25A  (nucleus)

33. vGac17
   nuc_gene_i_CDC25B -> nuc_gene_a_CDC25B  (nucleus)

34. vGin17
   nuc_gene_a_CDC25B -> nuc_gene_i_CDC25B  (nucleus)

35. vGac18
   nuc_gene_i_CDC25C -> nuc_gene_a_CDC25C  (nucleus)

36. vGin18
   nuc_gene_a_CDC25C -> nuc_gene_i_CDC25C  (nucleus)

37. vGac19
   nuc_gene_i_CCNA2 -> nuc_gene_a_CCNA2  (nucleus)

38. vGin19
   nuc_gene_a_CCNA2 -> nuc_gene_i_CCNA2  (nucleus)

39. vGac20
   nuc_gene_i_CDKN1B -> nuc_gene_a_CDKN1B  (nucleus)

40. vGin20
   nuc_gene_a_CDKN1B -> nuc_gene_i_CDKN1B  (nucleus)

41. vGac21
   nuc_gene_i_CDH1 -> nuc_gene_a_CDH1  (nucleus)

42. vGin21
   nuc_gene_a_CDH1 -> nuc_gene_i_CDH1  (nucleus)

43. vGac22
   nuc_gene_i_CCNB1 -> nuc_gene_a_CCNB1  (nucleus)

44. vGin22
   nuc_gene_a_CCNB1 -> nuc_gene_i_CCNB1  (nucleus)

45. vGac23
   nuc_gene_i_CDC20 -> nuc_gene_a_CDC20  (nucleus)

46. vGin23
   nuc_gene_a_CDC20 -> nuc_gene_i_CDC20  (nucleus)

47. vGac24
   nuc_gene_i_WEE1 -> nuc_gene_a_WEE1  (nucleus)

48. vGin24
   nuc_gene_a_WEE1 -> nuc_gene_i_WEE1  (nucleus)

49. vGac25
   nuc_gene_i_CHEK1 -> nuc_gene_a_CHEK1  (nucleus)

50. vGin25
   nuc_gene_a_CHEK1 -> nuc_gene_i_CHEK1  (nucleus)

51. vGac26
   nuc_gene_i_CDKN1A -> nuc_gene_a_CDKN1A  (nucleus)

52. vGin26
   nuc_gene_a_CDKN1A -> nuc_gene_i_CDKN1A  (nucleus)

53. vGac27
   nuc_gene_i_CDK1 -> nuc_gene_a_CDK1  (nucleus)

54. vGin27
   nuc_gene_a_CDK1 -> nuc_gene_i_CDK1  (nucleus)

55. vGac28
   nuc_gene_i_CDK2 -> nuc_gene_a_CDK2  (nucleus)

56. vGin28
   nuc_gene_a_CDK2 -> nuc_gene_i_CDK2  (nucleus)

57. vGac29
   nuc_gene_i_CDK4 -> nuc_gene_a_CDK4  (nucleus)

58. vGin29
   nuc_gene_a_CDK4 -> nuc_gene_i_CDK4  (nucleus)

59. vGac30
   nuc_gene_i_CDK6 -> nuc_gene_a_CDK6  (nucleus)

60. vGin30
   nuc_gene_a_CDK6 -> nuc_gene_i_CDK6  (nucleus)

61. vGac31
   nuc_gene_i_TNFSF10 -> nuc_gene_a_TNFSF10  (nucleus)

62. vGin31
   nuc_gene_a_TNFSF10 -> nuc_gene_i_TNFSF10  (nucleus)

63. vGac32
   nuc_gene_i_TNFRSF10A -> nuc_gene_a_TNFRSF10A  (nucleus)

64. vGin32
   nuc_gene_a_TNFRSF10A -> nuc_gene_i_TNFRSF10A  (nucleus)

65. vGac33
   nuc_gene_i_TNFRSF10B -> nuc_gene_a_TNFRSF10B  (nucleus)

66. vGin33
   nuc_gene_a_TNFRSF10B -> nuc_gene_i_TNFRSF10B  (nucleus)

67. vGac34
   nuc_gene_i_CFLAR -> nuc_gene_a_CFLAR  (nucleus)

68. vGin34
   nuc_gene_a_CFLAR -> nuc_gene_i_CFLAR  (nucleus)

69. vGac35
   nuc_gene_i_CASP8 -> nuc_gene_a_CASP8  (nucleus)

70. vGin35
   nuc_gene_a_CASP8 -> nuc_gene_i_CASP8  (nucleus)

71. vGac36
   nuc_gene_i_CASP10 -> nuc_gene_a_CASP10  (nucleus)

72. vGin36
   nuc_gene_a_CASP10 -> nuc_gene_i_CASP10  (nucleus)

73. vGac37
   nuc_gene_i_BFAR -> nuc_gene_a_BFAR  (nucleus)

74. vGin37
   nuc_gene_a_BFAR -> nuc_gene_i_BFAR  (nucleus)

75. vGac38
   nuc_gene_i_CASP3 -> nuc_gene_a_CASP3  (nucleus)

76. vGin38
   nuc_gene_a_CASP3 -> nuc_gene_i_CASP3  (nucleus)

77. vGac39
   nuc_gene_i_CASP7 -> nuc_gene_a_CASP7  (nucleus)

78. vGin39
   nuc_gene_a_CASP7 -> nuc_gene_i_CASP7  (nucleus)

79. vGac40
   nuc_gene_i_CASP6 -> nuc_gene_a_CASP6  (nucleus)

80. vGin40
   nuc_gene_a_CASP6 -> nuc_gene_i_CASP6  (nucleus)

81. vGac41
   nuc_gene_i_XIAP -> nuc_gene_a_XIAP  (nucleus)

82. vGin41
   nuc_gene_a_XIAP -> nuc_gene_i_XIAP  (nucleus)

83. vGac42
   nuc_gene_i_PARP1 -> nuc_gene_a_PARP1  (nucleus)

84. vGin42
   nuc_gene_a_PARP1 -> nuc_gene_i_PARP1  (nucleus)

85. vGac43
   nuc_gene_i_BID -> nuc_gene_a_BID  (nucleus)

86. vGin43
   nuc_gene_a_BID -> nuc_gene_i_BID  (nucleus)

87. vGac44
   nuc_gene_i_BCL2 -> nuc_gene_a_BCL2  (nucleus)

88. vGin44
   nuc_gene_a_BCL2 -> nuc_gene_i_BCL2  (nucleus)

89. vGac45
   nuc_gene_i_BCL2L1 -> nuc_gene_a_BCL2L1  (nucleus)

90. vGin45
   nuc_gene_a_BCL2L1 -> nuc_gene_i_BCL2L1  (nucleus)

91. vGac46
   nuc_gene_i_MCL1 -> nuc_gene_a_MCL1  (nucleus)

92. vGin46
   nuc_gene_a_MCL1 -> nuc_gene_i_MCL1  (nucleus)

93. vGac47
   nuc_gene_i_BAX -> nuc_gene_a_BAX  (nucleus)

94. vGin47
   nuc_gene_a_BAX -> nuc_gene_i_BAX  (nucleus)

95. vGac48
   nuc_gene_i_CYCS -> nuc_gene_a_CYCS  (nucleus)

96. vGin48
   nuc_gene_a_CYCS -> nuc_gene_i_CYCS  (nucleus)

97. vGac49
   nuc_gene_i_DIABLO -> nuc_gene_a_DIABLO  (nucleus)

98. vGin49
   nuc_gene_a_DIABLO -> nuc_gene_i_DIABLO  (nucleus)

99. vGac50
   nuc_gene_i_APAF1 -> nuc_gene_a_APAF1  (nucleus)

100. vGin50
   nuc_gene_a_APAF1 -> nuc_gene_i_APAF1  (nucleus)

101. vGac51
   nuc_gene_i_CASP9 -> nuc_gene_a_CASP9  (nucleus)

102. vGin51
   nuc_gene_a_CASP9 -> nuc_gene_i_CASP9  (nucleus)

103. vGac52
   nuc_gene_i_BAD -> nuc_gene_a_BAD  (nucleus)

104. vGin52
   nuc_gene_a_BAD -> nuc_gene_i_BAD  (nucleus)

105. vGac53
   nuc_gene_i_BBC3 -> nuc_gene_a_BBC3  (nucleus)

106. vGin53
   nuc_gene_a_BBC3 -> nuc_gene_i_BBC3  (nucleus)

107. vGac54
   nuc_gene_i_PMAIP1 -> nuc_gene_a_PMAIP1  (nucleus)

108. vGin54
   nuc_gene_a_PMAIP1 -> nuc_gene_i_PMAIP1  (nucleus)

109. vGac55
   nuc_gene_i_BCL2L11 -> nuc_gene_a_BCL2L11  (nucleus)

110. vGin55
   nuc_gene_a_BCL2L11 -> nuc_gene_i_BCL2L11  (nucleus)

111. vGac56
   nuc_gene_i_EGF -> nuc_gene_a_EGF  (nucleus)

112. vGin56
   nuc_gene_a_EGF -> nuc_gene_i_EGF  (nucleus)

113. vGac57
   nuc_gene_i_NRG1 -> nuc_gene_a_NRG1  (nucleus)

114. vGin57
   nuc_gene_a_NRG1 -> nuc_gene_i_NRG1  (nucleus)

115. vGac58
   nuc_gene_i_EGFR -> nuc_gene_a_EGFR  (nucleus)

116. vGin58
   nuc_gene_a_EGFR -> nuc_gene_i_EGFR  (nucleus)

117. vGac59
   nuc_gene_i_ERBB2 -> nuc_gene_a_ERBB2  (nucleus)

118. vGin59
   nuc_gene_a_ERBB2 -> nuc_gene_i_ERBB2  (nucleus)

119. vGac60
   nuc_gene_i_ERBB3 -> nuc_gene_a_ERBB3  (nucleus)

120. vGin60
   nuc_gene_a_ERBB3 -> nuc_gene_i_ERBB3  (nucleus)

121. vGac61
   nuc_gene_i_ERBB4 -> nuc_gene_a_ERBB4  (nucleus)

122. vGin61
   nuc_gene_a_ERBB4 -> nuc_gene_i_ERBB4  (nucleus)

123. vGac62
   nuc_gene_i_EGFRvIII -> nuc_gene_a_EGFRvIII  (nucleus)

124. vGin62
   nuc_gene_a_EGFRvIII -> nuc_gene_i_EGFRvIII  (nucleus)

125. vGac63
   nuc_gene_i_MET -> nuc_gene_a_MET  (nucleus)

126. vGin63
   nuc_gene_a_MET -> nuc_gene_i_MET  (nucleus)

127. vGac64
   nuc_gene_i_HGF -> nuc_gene_a_HGF  (nucleus)

128. vGin64
   nuc_gene_a_HGF -> nuc_gene_i_HGF  (nucleus)

129. vGac65
   nuc_gene_i_PDGFRA -> nuc_gene_a_PDGFRA  (nucleus)

130. vGin65
   nuc_gene_a_PDGFRA -> nuc_gene_i_PDGFRA  (nucleus)

131. vGac66
   nuc_gene_i_PDGFRB -> nuc_gene_a_PDGFRB  (nucleus)

132. vGin66
   nuc_gene_a_PDGFRB -> nuc_gene_i_PDGFRB  (nucleus)

133. vGac67
   nuc_gene_i_PDGFB -> nuc_gene_a_PDGFB  (nucleus)

134. vGin67
   nuc_gene_a_PDGFB -> nuc_gene_i_PDGFB  (nucleus)

135. vGac68
   nuc_gene_i_SPRY2 -> nuc_gene_a_SPRY2  (nucleus)

136. vGin68
   nuc_gene_a_SPRY2 -> nuc_gene_i_SPRY2  (nucleus)

137. vGac69
   nuc_gene_i_CBL -> nuc_gene_a_CBL  (nucleus)

138. vGin69
   nuc_gene_a_CBL -> nuc_gene_i_CBL  (nucleus)

139. vGac70
   nuc_gene_i_GRB2 -> nuc_gene_a_GRB2  (nucleus)

140. vGin70
   nuc_gene_a_GRB2 -> nuc_gene_i_GRB2  (nucleus)

141. vGac71
   nuc_gene_i_PLCG1 -> nuc_gene_a_PLCG1  (nucleus)

142. vGin71
   nuc_gene_a_PLCG1 -> nuc_gene_i_PLCG1  (nucleus)

143. vGac72
   nuc_gene_i_PLCG2 -> nuc_gene_a_PLCG2  (nucleus)

144. vGin72
   nuc_gene_a_PLCG2 -> nuc_gene_i_PLCG2  (nucleus)

145. vGac73
   nuc_gene_i_PIK3CA -> nuc_gene_a_PIK3CA  (nucleus)

146. vGin73
   nuc_gene_a_PIK3CA -> nuc_gene_i_PIK3CA  (nucleus)

147. vGac74
   nuc_gene_i_PIK3CB -> nuc_gene_a_PIK3CB  (nucleus)

148. vGin74
   nuc_gene_a_PIK3CB -> nuc_gene_i_PIK3CB  (nucleus)

149. vGac75
   nuc_gene_i_PIK3CG -> nuc_gene_a_PIK3CG  (nucleus)

150. vGin75
   nuc_gene_a_PIK3CG -> nuc_gene_i_PIK3CG  (nucleus)

151. vGac76
   nuc_gene_i_PIK3CD -> nuc_gene_a_PIK3CD  (nucleus)

152. vGin76
   nuc_gene_a_PIK3CD -> nuc_gene_i_PIK3CD  (nucleus)

153. vGac77
   nuc_gene_i_PIK3R1 -> nuc_gene_a_PIK3R1  (nucleus)

154. vGin77
   nuc_gene_a_PIK3R1 -> nuc_gene_i_PIK3R1  (nucleus)

155. vGac78
   nuc_gene_i_PIK3R2 -> nuc_gene_a_PIK3R2  (nucleus)

156. vGin78
   nuc_gene_a_PIK3R2 -> nuc_gene_i_PIK3R2  (nucleus)

157. vGac79
   nuc_gene_i_PIK3R3 -> nuc_gene_a_PIK3R3  (nucleus)

158. vGin79
   nuc_gene_a_PIK3R3 -> nuc_gene_i_PIK3R3  (nucleus)

159. vGac80
   nuc_gene_i_PIK3R4 -> nuc_gene_a_PIK3R4  (nucleus)

160. vGin80
   nuc_gene_a_PIK3R4 -> nuc_gene_i_PIK3R4  (nucleus)

161. vGac81
   nuc_gene_i_PIK3C2A -> nuc_gene_a_PIK3C2A  (nucleus)

162. vGin81
   nuc_gene_a_PIK3C2A -> nuc_gene_i_PIK3C2A  (nucleus)

163. vGac82
   nuc_gene_i_RASGRP1 -> nuc_gene_a_RASGRP1  (nucleus)

164. vGin82
   nuc_gene_a_RASGRP1 -> nuc_gene_i_RASGRP1  (nucleus)

165. vGac83
   nuc_gene_i_RASGRP3 -> nuc_gene_a_RASGRP3  (nucleus)

166. vGin83
   nuc_gene_a_RASGRP3 -> nuc_gene_i_RASGRP3  (nucleus)

167. vGac84
   nuc_gene_i_NRAS -> nuc_gene_a_NRAS  (nucleus)

168. vGin84
   nuc_gene_a_NRAS -> nuc_gene_i_NRAS  (nucleus)

169. vGac85
   nuc_gene_i_KRAS -> nuc_gene_a_KRAS  (nucleus)

170. vGin85
   nuc_gene_a_KRAS -> nuc_gene_i_KRAS  (nucleus)

171. vGac86
   nuc_gene_i_HRAS -> nuc_gene_a_HRAS  (nucleus)

172. vGin86
   nuc_gene_a_HRAS -> nuc_gene_i_HRAS  (nucleus)

173. vGac87
   nuc_gene_i_NF1 -> nuc_gene_a_NF1  (nucleus)

174. vGin87
   nuc_gene_a_NF1 -> nuc_gene_i_NF1  (nucleus)

175. vGac88
   nuc_gene_i_RAF1 -> nuc_gene_a_RAF1  (nucleus)

176. vGin88
   nuc_gene_a_RAF1 -> nuc_gene_i_RAF1  (nucleus)

177. vGac89
   nuc_gene_i_BRAF -> nuc_gene_a_BRAF  (nucleus)

178. vGin89
   nuc_gene_a_BRAF -> nuc_gene_i_BRAF  (nucleus)

179. vGac90
   nuc_gene_i_MAP2K1 -> nuc_gene_a_MAP2K1  (nucleus)

180. vGin90
   nuc_gene_a_MAP2K1 -> nuc_gene_i_MAP2K1  (nucleus)

181. vGac91
   nuc_gene_i_MAP2K2 -> nuc_gene_a_MAP2K2  (nucleus)

182. vGin91
   nuc_gene_a_MAP2K2 -> nuc_gene_i_MAP2K2  (nucleus)

183. vGac92
   nuc_gene_i_DUSP6 -> nuc_gene_a_DUSP6  (nucleus)

184. vGin92
   nuc_gene_a_DUSP6 -> nuc_gene_i_DUSP6  (nucleus)

185. vGac93
   nuc_gene_i_RPS6KA1 -> nuc_gene_a_RPS6KA1  (nucleus)

186. vGin93
   nuc_gene_a_RPS6KA1 -> nuc_gene_i_RPS6KA1  (nucleus)

187. vGac94
   nuc_gene_i_RPS6KA2 -> nuc_gene_a_RPS6KA2  (nucleus)

188. vGin94
   nuc_gene_a_RPS6KA2 -> nuc_gene_i_RPS6KA2  (nucleus)

189. vGac95
   nuc_gene_i_RPS6KA3 -> nuc_gene_a_RPS6KA3  (nucleus)

190. vGin95
   nuc_gene_a_RPS6KA3 -> nuc_gene_i_RPS6KA3  (nucleus)

191. vGac96
   nuc_gene_i_RPS6KA4 -> nuc_gene_a_RPS6KA4  (nucleus)

192. vGin96
   nuc_gene_a_RPS6KA4 -> nuc_gene_i_RPS6KA4  (nucleus)

193. vGac97
   nuc_gene_i_DUSP1 -> nuc_gene_a_DUSP1  (nucleus)

194. vGin97
   nuc_gene_a_DUSP1 -> nuc_gene_i_DUSP1  (nucleus)

195. vGac98
   nuc_gene_i_FOS -> nuc_gene_a_FOS  (nucleus)

196. vGin98
   nuc_gene_a_FOS -> nuc_gene_i_FOS  (nucleus)

197. vGac99
   nuc_gene_i_JUN -> nuc_gene_a_JUN  (nucleus)

198. vGin99
   nuc_gene_a_JUN -> nuc_gene_i_JUN  (nucleus)

199. vGac100
   nuc_gene_i_MYC -> nuc_gene_a_MYC  (nucleus)

200. vGin100
   nuc_gene_a_MYC -> nuc_gene_i_MYC  (nucleus)

201. vGac101
   nuc_gene_i_CTNNB1 -> nuc_gene_a_CTNNB1  (nucleus)

202. vGin101
   nuc_gene_a_CTNNB1 -> nuc_gene_i_CTNNB1  (nucleus)

203. vGac102
   nuc_gene_i_PTEN -> nuc_gene_a_PTEN  (nucleus)

204. vGin102
   nuc_gene_a_PTEN -> nuc_gene_i_PTEN  (nucleus)

205. vGac103
   nuc_gene_i_AKT1 -> nuc_gene_a_AKT1  (nucleus)

206. vGin103
   nuc_gene_a_AKT1 -> nuc_gene_i_AKT1  (nucleus)

207. vGac104
   nuc_gene_i_AKT2 -> nuc_gene_a_AKT2  (nucleus)

208. vGin104
   nuc_gene_a_AKT2 -> nuc_gene_i_AKT2  (nucleus)

209. vGac105
   nuc_gene_i_PDPK1 -> nuc_gene_a_PDPK1  (nucleus)

210. vGin105
   nuc_gene_a_PDPK1 -> nuc_gene_i_PDPK1  (nucleus)

211. vGac106
   nuc_gene_i_RICTOR -> nuc_gene_a_RICTOR  (nucleus)

212. vGin106
   nuc_gene_a_RICTOR -> nuc_gene_i_RICTOR  (nucleus)

213. vGac107
   nuc_gene_i_MTOR -> nuc_gene_a_MTOR  (nucleus)

214. vGin107
   nuc_gene_a_MTOR -> nuc_gene_i_MTOR  (nucleus)

215. vGac108
   nuc_gene_i_GSK3B -> nuc_gene_a_GSK3B  (nucleus)

216. vGin108
   nuc_gene_a_GSK3B -> nuc_gene_i_GSK3B  (nucleus)

217. vGac109
   nuc_gene_i_TSC1 -> nuc_gene_a_TSC1  (nucleus)

218. vGin109
   nuc_gene_a_TSC1 -> nuc_gene_i_TSC1  (nucleus)

219. vGac110
   nuc_gene_i_TSC2 -> nuc_gene_a_TSC2  (nucleus)

220. vGin110
   nuc_gene_a_TSC2 -> nuc_gene_i_TSC2  (nucleus)

221. vGac111
   nuc_gene_i_PRKCA -> nuc_gene_a_PRKCA  (nucleus)

222. vGin111
   nuc_gene_a_PRKCA -> nuc_gene_i_PRKCA  (nucleus)

223. vGac112
   nuc_gene_i_PRKCB -> nuc_gene_a_PRKCB  (nucleus)

224. vGin112
   nuc_gene_a_PRKCB -> nuc_gene_i_PRKCB  (nucleus)

225. vGac113
   nuc_gene_i_PRKCG -> nuc_gene_a_PRKCG  (nucleus)

226. vGin113
   nuc_gene_a_PRKCG -> nuc_gene_i_PRKCG  (nucleus)

227. vGac114
   nuc_gene_i_PRKCD -> nuc_gene_a_PRKCD  (nucleus)

228. vGin114
   nuc_gene_a_PRKCD -> nuc_gene_i_PRKCD  (nucleus)

229. vGac115
   nuc_gene_i_PEBP1 -> nuc_gene_a_PEBP1  (nucleus)

230. vGin115
   nuc_gene_a_PEBP1 -> nuc_gene_i_PEBP1  (nucleus)

231. vGac116
   nuc_gene_i_MAPK1 -> nuc_gene_a_MAPK1  (nucleus)

232. vGin116
   nuc_gene_a_MAPK1 -> nuc_gene_i_MAPK1  (nucleus)

233. vGac117
   nuc_gene_i_MAPK3 -> nuc_gene_a_MAPK3  (nucleus)

234. vGin117
   nuc_gene_a_MAPK3 -> nuc_gene_i_MAPK3  (nucleus)

235. vGac118
   nuc_gene_i_FOXO3 -> nuc_gene_a_FOXO3  (nucleus)

236. vGin118
   nuc_gene_a_FOXO3 -> nuc_gene_i_FOXO3  (nucleus)

237. vGac119
   nuc_gene_i_RHEB -> nuc_gene_a_RHEB  (nucleus)

238. vGin119
   nuc_gene_a_RHEB -> nuc_gene_i_RHEB  (nucleus)

239. vGac120
   nuc_gene_i_RPTOR -> nuc_gene_a_RPTOR  (nucleus)

240. vGin120
   nuc_gene_a_RPTOR -> nuc_gene_i_RPTOR  (nucleus)

241. vGac121
   nuc_gene_i_RPS6KB1 -> nuc_gene_a_RPS6KB1  (nucleus)

242. vGin121
   nuc_gene_a_RPS6KB1 -> nuc_gene_i_RPS6KB1  (nucleus)

243. vGac122
   nuc_gene_i_RPS6KB2 -> nuc_gene_a_RPS6KB2  (nucleus)

244. vGin122
   nuc_gene_a_RPS6KB2 -> nuc_gene_i_RPS6KB2  (nucleus)

245. vGac123
   nuc_gene_i_EIF4EBP1 -> nuc_gene_a_EIF4EBP1  (nucleus)

246. vGin123
   nuc_gene_a_EIF4EBP1 -> nuc_gene_i_EIF4EBP1  (nucleus)

247. vGac124
   nuc_gene_i_SOS1 -> nuc_gene_a_SOS1  (nucleus)

248. vGin124
   nuc_gene_a_SOS1 -> nuc_gene_i_SOS1  (nucleus)

249. vGac125
   nuc_gene_i_CDKN2A -> nuc_gene_a_CDKN2A  (nucleus)

250. vGin125
   nuc_gene_a_CDKN2A -> nuc_gene_i_CDKN2A  (nucleus)

251. vGac126
   nuc_gene_i_MDM4 -> nuc_gene_a_MDM4  (nucleus)

252. vGin126
   nuc_gene_a_MDM4 -> nuc_gene_i_MDM4  (nucleus)

253. vGac127
   nuc_gene_i_FGFR1 -> nuc_gene_a_FGFR1  (nucleus)

254. vGin127
   nuc_gene_a_FGFR1 -> nuc_gene_i_FGFR1  (nucleus)

255. vGac128
   nuc_gene_i_FGFR2 -> nuc_gene_a_FGFR2  (nucleus)

256. vGin128
   nuc_gene_a_FGFR2 -> nuc_gene_i_FGFR2  (nucleus)

257. vGac129
   nuc_gene_i_FGF1 -> nuc_gene_a_FGF1  (nucleus)

258. vGin129
   nuc_gene_a_FGF1 -> nuc_gene_i_FGF1  (nucleus)

259. vGac130
   nuc_gene_i_FGF2 -> nuc_gene_a_FGF2  (nucleus)

260. vGin130
   nuc_gene_a_FGF2 -> nuc_gene_i_FGF2  (nucleus)

261. vGac131
   nuc_gene_i_EIF4E -> nuc_gene_a_EIF4E  (nucleus)

262. vGin131
   nuc_gene_a_EIF4E -> nuc_gene_i_EIF4E  (nucleus)

263. vGac132
   nuc_gene_i_IRS1 -> nuc_gene_a_IRS1  (nucleus)

264. vGin132
   nuc_gene_a_IRS1 -> nuc_gene_i_IRS1  (nucleus)

265. vGac133
   nuc_gene_i_IRS2 -> nuc_gene_a_IRS2  (nucleus)

266. vGin133
   nuc_gene_a_IRS2 -> nuc_gene_i_IRS2  (nucleus)

267. vGac134
   nuc_gene_i_IGF1 -> nuc_gene_a_IGF1  (nucleus)

268. vGin134
   nuc_gene_a_IGF1 -> nuc_gene_i_IGF1  (nucleus)

269. vGac135
   nuc_gene_i_IGF2 -> nuc_gene_a_IGF2  (nucleus)

270. vGin135
   nuc_gene_a_IGF2 -> nuc_gene_i_IGF2  (nucleus)

271. vGac136
   nuc_gene_i_IGF1R -> nuc_gene_a_IGF1R  (nucleus)

272. vGin136
   nuc_gene_a_IGF1R -> nuc_gene_i_IGF1R  (nucleus)

273. vGac137
   nuc_gene_i_MSH6 -> nuc_gene_a_MSH6  (nucleus)

274. vGin137
   nuc_gene_a_MSH6 -> nuc_gene_i_MSH6  (nucleus)

275. vGac138
   nuc_gene_i_BRCA2 -> nuc_gene_a_BRCA2  (nucleus)

276. vGin138
   nuc_gene_a_BRCA2 -> nuc_gene_i_BRCA2  (nucleus)

277. vGac139
   nuc_gene_i_MGMT -> nuc_gene_a_MGMT  (nucleus)

278. vGin139
   nuc_gene_a_MGMT -> nuc_gene_i_MGMT  (nucleus)

279. vGac140
   nuc_gene_i_INSR -> nuc_gene_a_INSR  (nucleus)

280. vGin140
   nuc_gene_a_INSR -> nuc_gene_i_INSR  (nucleus)

281. vGac141
   nuc_gene_i_INS -> nuc_gene_a_INS  (nucleus)

282. vGin141
   nuc_gene_a_INS -> nuc_gene_i_INS  (nucleus)

283. vGac142
   nuc_gene_i_IFNG -> nuc_gene_a_IFNG  (nucleus)

284. vGin142
   nuc_gene_a_IFNG -> nuc_gene_i_IFNG  (nucleus)

285. vGac143
   nuc_gene_i_IFNGR2 -> nuc_gene_a_IFNGR2  (nucleus)

286. vGin143
   nuc_gene_a_IFNGR2 -> nuc_gene_i_IFNGR2  (nucleus)

287. vGac144
   nuc_gene_i_JAK1 -> nuc_gene_a_JAK1  (nucleus)

288. vGin144
   nuc_gene_a_JAK1 -> nuc_gene_i_JAK1  (nucleus)

289. vGac145
   nuc_gene_i_STAT1 -> nuc_gene_a_STAT1  (nucleus)

290. vGin145
   nuc_gene_a_STAT1 -> nuc_gene_i_STAT1  (nucleus)

291. vGac146
   nuc_gene_i_PTPN11 -> nuc_gene_a_PTPN11  (nucleus)

292. vGin146
   nuc_gene_a_PTPN11 -> nuc_gene_i_PTPN11  (nucleus)

293. vGac147
   nuc_gene_i_PTPN2 -> nuc_gene_a_PTPN2  (nucleus)

294. vGin147
   nuc_gene_a_PTPN2 -> nuc_gene_i_PTPN2  (nucleus)

295. vGac148
   nuc_gene_i_PTPN1 -> nuc_gene_a_PTPN1  (nucleus)

296. vGin148
   nuc_gene_a_PTPN1 -> nuc_gene_i_PTPN1  (nucleus)

297. vGac149
   nuc_gene_i_SOCS1 -> nuc_gene_a_SOCS1  (nucleus)

298. vGin149
   nuc_gene_a_SOCS1 -> nuc_gene_i_SOCS1  (nucleus)